A KEGG organism pathway
Organism: Shewanella aestuarii (Prokaryotes > Bacteria > other Gammaproteobacteria > Shewanella) (part 3 of 3)
Derived from the reference map by orthology, which does not show that the pathway is active here.

## Further reactions
L-Proline <=> (S)-1-Pyrroline-5-carboxylate. L-Proline + Quinone <=> (S)-1-Pyrroline-5-carboxylate + Hydroquinone (R01253, EC 1.5.5.2). Catalysed by RHH-type transcriptional regulator, proline utilization regulon repressor / proline dehydrogenase / delta 1-pyrroline-5-carboxylate dehydrogenase: putA (HBH39_02735).
ATP + Glycerol <=> ADP + sn-Glycerol 3-phosphate (R00847, EC 2.7.1.30). Catalysed by glycerol kinase: glpK (HBH39_16320).
CDP-diacylglycerol <=> Phosphatidylserine. CDP-diacylglycerol + L-Serine <=> CMP + Phosphatidylserine (R01800, EC 2.7.8.8). Catalysed by CDP-diacylglycerol---serine O-phosphatidyltransferase: pssA (HBH39_09050); CDP-diacylglycerol---serine O-phosphatidyltransferase: pssA (HBH39_14295).
Phosphatidylserine <=> Phosphatidylethanolamine. Phosphatidylserine <=> Phosphatidylethanolamine + CO2 (R02055, EC 4.1.1.65). Catalysed by phosphatidylserine decarboxylase: psd (HBH39_03050).
Phosphatidate <=> CDP-diacylglycerol. CTP + Phosphatidate <=> Diphosphate + CDP-diacylglycerol (R01799, EC 2.7.7.41). Catalysed by phosphatidate cytidylyltransferase: HBH39_10995.
Phosphatidate <=> 1-Acyl-sn-glycerol 3-phosphate. Phosphatidate + CoA <=> 1-Acyl-sn-glycerol 3-phosphate + Acyl-CoA (R02241, EC 2.3.1.51). Catalysed by 1-acyl-sn-glycerol-3-phosphate acyltransferase: HBH39_15470.
1,2-Diacyl-sn-glycerol <=> Phosphatidate. ATP + 1,2-Diacyl-sn-glycerol <=> ADP + Phosphatidate (R02240, EC 2.7.1.107). Catalysed by diacylglycerol kinase (ATP): HBH39_10165.
ADP <=> ATP. ATP + NDP <=> ADP + Nucleoside triphosphate (R00331, EC 2.7.4.6). Catalysed by nucleoside-diphosphate kinase: ndk (HBH39_07010).
L-Glutamate 5-semialdehyde <=> L-Glutamyl 5-phosphate. L-Glutamate 5-semialdehyde + Orthophosphate + NADP+ <=> L-Glutamyl 5-phosphate + NADPH + H+ (R03313, EC 1.2.1.41). Catalysed by glutamate-5-semialdehyde dehydrogenase: HBH39_13100, HBH39_13630.
N-Acetyl-L-glutamate 5-semialdehyde <=> N-Acetyl-L-glutamate 5-phosphate. N-Acetyl-L-glutamate 5-semialdehyde + Orthophosphate + NADP+ <=> N-Acetyl-L-glutamate 5-phosphate + NADPH + H+ (R03443, EC 1.2.1.38). Catalysed by N-acetyl-gamma-glutamyl-phosphate reductase: argC (HBH39_00980).
L-Ornithine <=> Putrescine. L-Ornithine <=> Putrescine + CO2 (R00670, EC 4.1.1.17). Catalysed by ornithine decarboxylase: HBH39_02355.
S-Adenosylmethioninamine + Putrescine <=> Spermidine. S-Adenosylmethioninamine + Putrescine <=> 5'-Methylthioadenosine + Spermidine (R01920, EC 2.5.1.16). Catalysed by spermidine synthase: HBH39_03340.
sn-Glycerol 3-phosphate <=> Glycerone phosphate. sn-Glycerol 3-phosphate + NAD+ <=> Glycerone phosphate + NADH + H+ (R00842, EC 1.1.1.94). Catalysed by glycerol-3-phosphate dehydrogenase (NAD(P)+): gpsA (HBH39_17235).
sn-Glycerol 3-phosphate <=> Glycerone phosphate. sn-Glycerol 3-phosphate + NADP+ <=> Glycerone phosphate + NADPH + H+ (R00844, EC 1.1.1.94). Catalysed by glycerol-3-phosphate dehydrogenase (NAD(P)+): gpsA.
sn-Glycerol 3-phosphate <=> 1-Acyl-sn-glycerol 3-phosphate. sn-Glycerol 3-phosphate + Acyl-CoA <=> 1-Acyl-sn-glycerol 3-phosphate + CoA (R00851, EC 2.3.1.15). Catalysed by glycerol-3-phosphate O-acyltransferase: plsB (HBH39_01095).
sn-Glycerol 3-phosphate <=> 1-Acyl-sn-glycerol 3-phosphate. Acyl phosphate + sn-Glycerol 3-phosphate <=> 1-Acyl-sn-glycerol 3-phosphate + Orthophosphate (R12241, EC 2.3.1.275). Catalysed by acyl phosphate:glycerol-3-phosphate acyltransferase: plsY (HBH39_12950).
D-Ribulose 5-phosphate <=> D-Xylulose 5-phosphate (R01529, EC 5.1.3.1). Catalysed by ribulose-phosphate 3-epimerase: rpe (HBH39_16170).
2-Polyprenyl-6-methoxyphenol <=> 2-Polyprenyl-6-methoxy-1,4-benzoquinone. 2-Polyprenyl-6-methoxyphenol + Oxygen <=> 2-Polyprenyl-6-methoxy-1,4-benzoquinone + H2O (R08773, EC 1.14.13.-). Catalysed by 2-octaprenyl-6-methoxyphenol hydroxylase: ubiH.
2-Polyprenyl-6-methoxy-1,4-benzoquinone <=> 2-Polyprenyl-3-methyl-6-methoxy-1,4-benzoquinone. 2-Polyprenyl-6-methoxy-1,4-benzoquinone + S-Adenosyl-L-methionine <=> 2-Polyprenyl-3-methyl-6-methoxy-1,4-benzoquinone + S-Adenosyl-L-homocysteine (R08774). Catalysed by demethylmenaquinone methyltransferase / 2-methoxy-6-polyprenyl-1,4-benzoquinol methylase: ubiE.
2-Polyprenyl-3-methyl-6-methoxy-1,4-benzoquinone <=> 2-Polyprenyl-3-methyl-5-hydroxy-6-methoxy-1,4-benzoquinone. 2-Polyprenyl-3-methyl-6-methoxy-1,4-benzoquinone + Reduced acceptor + Oxygen <=> 2-Polyprenyl-3-methyl-5-hydroxy-6-methoxy-1,4-benzoquinone + Acceptor + H2O (R08775, EC 1.14.13.-). Catalysed by 3-demethoxyubiquinol 3-hydroxylase: ubiF.
D-Fructose 1,6-bisphosphate <=> Glycerone phosphate + D-Glyceraldehyde 3-phosphate (R01068, EC 4.1.2.13). Catalysed by fructose-bisphosphate aldolase, class II: HBH39_14420.
D-Glyceraldehyde 3-phosphate <=> Glycerone phosphate (R01015, EC 5.3.1.1). Catalysed by triosephosphate isomerase (TIM): HBH39_04110.
D-Glyceraldehyde 3-phosphate <=> 3-Phospho-D-glyceroyl phosphate. D-Glyceraldehyde 3-phosphate + Orthophosphate + NAD+ <=> 3-Phospho-D-glyceroyl phosphate + NADH + H+ (R01061, EC 1.2.1.12). Catalysed by glyceraldehyde 3-phosphate dehydrogenase (phosphorylating): gap (HBH39_07970), HBH39_07980.
D-Glyceraldehyde 3-phosphate + D-Fructose 6-phosphate <=> D-Erythrose 4-phosphate + D-Xylulose 5-phosphate. D-Fructose 6-phosphate + D-Glyceraldehyde 3-phosphate <=> D-Erythrose 4-phosphate + D-Xylulose 5-phosphate (R01067, EC 2.2.1.1). Catalysed by transketolase: tkt (HBH39_14435).
D-Glyceraldehyde 3-phosphate + Sedoheptulose 7-phosphate <=> D-Xylulose 5-phosphate + D-Ribose 5-phosphate. Sedoheptulose 7-phosphate + D-Glyceraldehyde 3-phosphate <=> D-Ribose 5-phosphate + D-Xylulose 5-phosphate (R01641, EC 2.2.1.1). Catalysed by transketolase: tkt.
D-Ribose 5-phosphate <=> 5-Phospho-alpha-D-ribose 1-diphosphate. ATP + D-Ribose 5-phosphate <=> AMP + 5-Phospho-alpha-D-ribose 1-diphosphate (R01049, EC 2.7.6.1). Catalysed by ribose-phosphate pyrophosphokinase: HBH39_03700.
D-Ribose 5-phosphate <=> D-Ribulose 5-phosphate (R01056, EC 5.3.1.6). Catalysed by ribose 5-phosphate isomerase A: rpiA (HBH39_13770).
D-Glyceraldehyde 3-phosphate + Sedoheptulose 7-phosphate <=> D-Erythrose 4-phosphate + D-Fructose 6-phosphate. Sedoheptulose 7-phosphate + D-Glyceraldehyde 3-phosphate <=> D-Erythrose 4-phosphate + D-Fructose 6-phosphate (R08575, EC 2.2.1.2). Catalysed by transaldolase: tal (HBH39_12555).
D-Fructose 6-phosphate <=> D-Fructose 1,6-bisphosphate. D-Fructose 1,6-bisphosphate + H2O <=> D-Fructose 6-phosphate + Orthophosphate (R00762, EC 3.1.3.11). Catalysed by fructose-1,6-bisphosphatase I: HBH39_02660.
2-Oxoadipate <=> Glutaryl-CoA. 2-Oxoadipate + CoA + NAD+ <=> Glutaryl-CoA + CO2 + NADH + H+ (R01933, EC 1.2.1.-). Catalysed by dihydrolipoyl dehydrogenase: lpdA; 2-oxoglutarate dehydrogenase E2 component (dihydrolipoamide succinyltransferase): odhB.
Glutaryl-CoA <=> Crotonoyl-CoA. Glutaryl-CoA + Electron-transferring flavoprotein <=> Crotonoyl-CoA + Reduced electron-transferring flavoprotein + CO2 (R02488, EC 1.3.8.6). Catalysed by glutaryl-CoA dehydrogenase: HBH39_18210.
Indole <=> L-Tryptophan. L-Serine + Indole <=> L-Tryptophan + H2O (R00674, EC 4.2.1.20). Catalysed by tryptophan synthase alpha chain: trpA; tryptophan synthase beta chain: trpB.
S-Adenosyl-L-methionine <=> S-Adenosylmethioninamine. S-Adenosyl-L-methionine + H+ <=> S-Adenosylmethioninamine + CO2 (R00178, EC 4.1.1.50). Catalysed by S-adenosylmethionine decarboxylase: HBH39_07495.
L-Arginine <=> Agmatine. L-Arginine <=> Agmatine + CO2 (R00566, EC 4.1.1.19). Catalysed by arginine decarboxylase: speA (HBH39_07490).
Agmatine <=> N-Carbamoylputrescine. Agmatine + H2O <=> N-Carbamoylputrescine + Ammonia (R01416, EC 3.5.3.12). Catalysed by agmatine deiminase: aguA (HBH39_11155).
Prephenate <=> 3-(4-Hydroxyphenyl)pyruvate. Prephenate + NAD+ <=> 3-(4-Hydroxyphenyl)pyruvate + CO2 + NADH + H+ (R01728, EC 1.3.1.12). Catalysed by chorismate mutase / prephenate dehydrogenase: tyrA.
Isocitrate <=> 2-Oxoglutarate. Isocitrate + NAD+ <=> 2-Oxoglutarate + CO2 + NADH + H+ (R00709, EC 1.1.1.41). Catalysed by isocitrate dehydrogenase (NAD+): HBH39_05560.
Isocitrate <=> Oxalosuccinate. Isocitrate + NADP+ <=> Oxalosuccinate + NADPH + H+ (R01899, EC 1.1.1.42). Catalysed by isocitrate dehydrogenase: HBH39_09955.
Oxalosuccinate <=> 2-Oxoglutarate. Oxalosuccinate <=> 2-Oxoglutarate + CO2 (R00268, EC 1.1.1.42). Catalysed by isocitrate dehydrogenase: HBH39_09955.
(S)-Malate <=> Fumarate. (S)-Malate <=> Fumarate + H2O (R01082, EC 4.2.1.2). Catalysed by fumarate hydratase, class I: HBH39_08560.
D-Glucose 1-phosphate <=> alpha-D-Glucose 6-phosphate (R00959, EC 5.4.2.2). Catalysed by phosphoglucomutase: HBH39_08675.
alpha-D-Glucose 6-phosphate <=> beta-D-Glucose 6-phosphate (R02739, EC 5.1.3.15). Catalysed by glucose-6-phosphate 1-epimerase: HBH39_09890.
beta-D-Glucose 6-phosphate <=> D-Glucono-1,5-lactone 6-phosphate. beta-D-Glucose 6-phosphate + NADP+ <=> D-Glucono-1,5-lactone 6-phosphate + NADPH + H+ (R02736, EC 1.1.1.363, 1.1.1.49). Catalysed by glucose-6-phosphate 1-dehydrogenase: zwf (HBH39_08525).
D-Glucono-1,5-lactone 6-phosphate <=> 6-Phospho-D-gluconate. D-Glucono-1,5-lactone 6-phosphate + H2O <=> 6-Phospho-D-gluconate (R02035, EC 3.1.1.31). Catalysed by 6-phosphogluconolactonase: pgl (HBH39_08530).
6-Phospho-D-gluconate <=> D-Ribulose 5-phosphate. 6-Phospho-D-gluconate + NADP+ <=> D-Ribulose 5-phosphate + CO2 + NADPH + H+ (R01528, EC 1.1.1.44). Catalysed by 6-phosphogluconate dehydrogenase: gndA (HBH39_05750).
6-Phospho-D-gluconate <=> D-Ribulose 5-phosphate. 6-Phospho-D-gluconate + NAD+ <=> D-Ribulose 5-phosphate + CO2 + NADH + H+ (R10221, EC 1.1.1.343). Catalysed by 6-phosphogluconate dehydrogenase: gndA.
beta-D-Glucose 6-phosphate <=> D-Glucono-1,5-lactone 6-phosphate. beta-D-Glucose 6-phosphate + NAD+ <=> D-Glucono-1,5-lactone 6-phosphate + NADH + H+ (R10907, EC 1.1.1.363). Catalysed by glucose-6-phosphate 1-dehydrogenase: zwf.
D-Glucose 1-phosphate <=> D-Glucose 6-phosphate (R08639, EC 5.4.2.2). Catalysed by phosphoglucomutase: HBH39_08675.
D-Gluconic acid <=> 6-Phospho-D-gluconate. ATP + D-Gluconic acid <=> ADP + 6-Phospho-D-gluconate (R01737, EC 2.7.1.12). Catalysed by gluconokinase: HBH39_16365.
1D-myo-Inositol 3-phosphate <=> myo-Inositol. 1D-myo-Inositol 3-phosphate + H2O <=> myo-Inositol + Orthophosphate (R01187, EC 3.1.3.25). Catalysed by myo-inositol-1(or 4)-monophosphatase: suhB (HBH39_06955).
Starch <=> D-Glucose 1-phosphate. Starch + Orthophosphate <=> Amylose + D-Glucose 1-phosphate (R02111, EC 2.4.1.1). Catalysed by glycogen phosphorylase: HBH39_09210; 4-alpha-glucanotransferase: malQ (HBH39_09225), malQ (HBH39_11600).
L-Homoserine <=> O-Succinyl-L-homoserine. Succinyl-CoA + L-Homoserine <=> CoA + O-Succinyl-L-homoserine (R01777, EC 2.3.1.46). Catalysed by homoserine O-succinyltransferase/O-acetyltransferase: metA (HBH39_10890).
O-Succinyl-L-homoserine <=> Succinate + L-Cystathionine. O-Succinyl-L-homoserine + L-Cysteine <=> L-Cystathionine + Succinate (R03260, EC 2.5.1.48). Catalysed by cystathionine gamma-synthase: metB (HBH39_15595).
Succinate <=> Succinyl-CoA. ATP + Succinate + CoA <=> ADP + Orthophosphate + Succinyl-CoA (R00405, EC 6.2.1.5). Catalysed by succinyl-CoA synthetase alpha subunit: sucD (HBH39_10030); succinyl-CoA synthetase beta subunit: sucC (HBH39_10035).
Succinate <=> Fumarate. Quinone + Succinate <=> Hydroquinone + Fumarate (R02164, EC 1.3.5.1). Catalysed by succinate dehydrogenase flavoprotein subunit: HBH39_02115; succinate dehydrogenase flavoprotein subunit: sdhA (HBH39_10055); succinate dehydrogenase iron-sulfur subunit: HBH39_10050; succinate dehydrogenase cytochrome b subunit: sdhC (HBH39_10065); succinate dehydrogenase membrane anchor subunit: sdhD (HBH39_10060); succinate dehydrogenase iron-sulfur subunit: HBH39_02120; succinate dehydrogenase subunit C: HBH39_02110.
L-Threonine <=> 2-Oxobutanoate. L-Threonine <=> 2-Oxobutanoate + Ammonia (R00996, EC 4.3.1.19). Catalysed by threonine dehydratase: ilvA.
Penicillin <=> Penicilloic acid. Penicillin + H2O <=> Penicilloic acid (R06363, EC 3.5.2.6). Catalysed by beta-lactamase class A: bla (HBH39_11625), bla (HBH39_11685).
Fe-coproporphyrin III <=> Coproporphyrin III. Fe-coproporphyrin III + 2 H+ <=> Coproporphyrin III + Fe2+ (R11329, EC 4.99.1.9). Catalysed by protoporphyrin/coproporphyrin ferrochelatase: HBH39_12250.
Aminofructose 6-phosphate <=> Iminoerythrose 4-phosphate. Aminofructose 6-phosphate + D-Ribose 5-phosphate <=> Iminoerythrose 4-phosphate + Sedoheptulose 7-phosphate (R06590, EC 2.2.1.1). Catalysed by transketolase: tkt.
AMP <=> ADP. ATP + AMP <=> 2 ADP (R00127, EC 2.7.4.3). Catalysed by adenylate kinase: adk (HBH39_10590).
IMP <=> 1-(5'-Phosphoribosyl)-5-formamido-4-imidazolecarboxamide. IMP + H2O <=> 1-(5'-Phosphoribosyl)-5-formamido-4-imidazolecarboxamide (R01127, EC 3.5.4.10). Catalysed by phosphoribosylaminoimidazolecarboxamide formyltransferase / IMP cyclohydrolase: purH (HBH39_02290).
Xanthosine 5'-phosphate <=> Xanthine. Xanthosine 5'-phosphate + Diphosphate <=> Xanthine + 5-Phospho-alpha-D-ribose 1-diphosphate (R02142, EC 2.4.2.8). Catalysed by hypoxanthine phosphoribosyltransferase: hpt (HBH39_03555).
Xanthosine 5'-phosphate <=> Xanthosine. Xanthosine 5'-phosphate + H2O <=> Xanthosine + Orthophosphate (R02719, EC 3.1.3.5). Catalysed by 5'-nucleotidase: HBH39_09800; 5'/3'-nucleotidase: surE (HBH39_04410); 5'-nucleotidase / UDP-sugar diphosphatase: HBH39_02045, HBH39_08885.
Xanthosine <=> Xanthine. Xanthosine + Orthophosphate <=> Xanthine + alpha-D-Ribose 1-phosphate (R02297, EC 2.4.2.1). Catalysed by purine-nucleoside phosphorylase: deoD (HBH39_04210), deoD (HBH39_11495); purine/pyrimidine-nucleoside phosphorylase: HBH39_16345.
L-Asparagine <=> L-Aspartate. L-Asparagine + H2O <=> L-Aspartate + Ammonia (R00485, EC 3.5.1.1). Catalysed by L-asparaginase: ansA (HBH39_08615); L-asparaginase / beta-aspartyl-peptidase: HBH39_06720.
Sulfate <=> Adenylyl sulfate. ATP + Sulfate <=> Diphosphate + Adenylyl sulfate (R00529, EC 2.7.7.4). Catalysed by sulfate adenylyltransferase subunit 1: cysN (HBH39_12020); sulfate adenylyltransferase subunit 2: cysD (HBH39_12025).
L-Asparagine <=> L-Aspartate. ATP + L-Aspartate + L-Glutamine + H2O <=> AMP + Diphosphate + L-Asparagine + L-Glutamate (R00578, EC 6.3.5.4). Catalysed by asparagine synthase (glutamine-hydrolysing): asnB (HBH39_09810).
N-Acetylornithine <=> L-Ornithine. N-Acetylornithine + H2O <=> Acetate + L-Ornithine (R00669, EC 3.5.1.16). Catalysed by acetylornithine deacetylase: argE (HBH39_00975).
Ethanol <=> Acetaldehyde. Ethanol + NAD+ <=> Acetaldehyde + NADH + H+ (R00754, EC 1.1.1.1). Catalysed by S-(hydroxymethyl)glutathione dehydrogenase / alcohol dehydrogenase: HBH39_17495; acetaldehyde dehydrogenase / alcohol dehydrogenase: adhE (HBH39_15005); alcohol dehydrogenase: yiaY (HBH39_05450).
5-Phosphoribosylamine <=> 5-Phospho-alpha-D-ribose 1-diphosphate. 5-Phosphoribosylamine + Diphosphate + L-Glutamate <=> L-Glutamine + 5-Phospho-alpha-D-ribose 1-diphosphate + H2O (R01072, EC 2.4.2.14). Catalysed by amidophosphoribosyltransferase: purF (HBH39_06350).
L-Leucine <=> 4-Methyl-2-oxopentanoate. L-Leucine + H2O + NAD+ <=> 4-Methyl-2-oxopentanoate + Ammonia + NADH + H+ (R01088, EC 1.4.1.9). Catalysed by leucine dehydrogenase: HBH39_09995.
L-Leucine <=> 4-Methyl-2-oxopentanoate. L-Leucine + 2-Oxoglutarate <=> 4-Methyl-2-oxopentanoate + L-Glutamate (R01090, EC 2.6.1.42). Catalysed by branched-chain amino acid aminotransferase: HBH39_16005.
Butanoyl-CoA <=> Crotonoyl-CoA. Butanoyl-CoA + NAD+ <=> Crotonoyl-CoA + NADH + H+ (R01171, EC 1.3.1.44). Catalysed by enoyl-[acyl-carrier protein] reductase / trans-2-enoyl-CoA reductase (NAD+): HBH39_06450.
Butanoyl-CoA <=> Crotonoyl-CoA. Butanoyl-CoA + FAD <=> FADH2 + Crotonoyl-CoA (R01175, EC 1.3.8.7). Catalysed by acyl-CoA dehydrogenase: HBH39_08980.
alpha-D-Glucose <=> beta-D-Glucose (R01602, EC 5.1.3.3). Catalysed by aldose 1-epimerase: HBH39_01855.
Apo-[acyl-carrier protein] <=> Acyl-carrier protein. CoA + Apo-[acyl-carrier protein] <=> Adenosine 3',5'-bisphosphate + Acyl-carrier protein (R01625, EC 2.7.8.7). Catalysed by holo-[acyl-carrier protein] synthase: HBH39_12680.
(S)-3-Hydroxybutanoyl-CoA <=> Acetoacetyl-CoA. (S)-3-Hydroxybutanoyl-CoA + NAD+ <=> Acetoacetyl-CoA + NADH + H+ (R01975, EC 1.1.1.35). Catalysed by 3-hydroxyacyl-CoA dehydrogenase / enoyl-CoA hydratase / 3-hydroxybutyryl-CoA epimerase: fadJ (HBH39_11405); 3-hydroxyacyl-CoA dehydrogenase / enoyl-CoA hydratase / 3-hydroxybutyryl-CoA epimerase / enoyl-CoA isomerase: fadB (HBH39_00065).
Prunasin <=> Mandelonitrile. Prunasin + H2O <=> Mandelonitrile + D-Glucose (R02558, EC 3.2.1.21). Catalysed by beta-glucosidase: HBH39_10690, HBH39_10745; beta-glucosidase: HBH39_10700.
Prunasin <=> Amygdalin. Prunasin + D-Glucose <=> Amygdalin + H2O (R02985, EC 3.2.1.21). Catalysed by beta-glucosidase: HBH39_10690, HBH39_10745; beta-glucosidase: HBH39_10700.
(S)-3-Hydroxybutanoyl-CoA <=> Crotonoyl-CoA. (S)-3-Hydroxybutanoyl-CoA <=> Crotonoyl-CoA + H2O (R03026, EC 4.2.1.17). Catalysed by 3-hydroxyacyl-CoA dehydrogenase / enoyl-CoA hydratase / 3-hydroxybutyryl-CoA epimerase: fadJ; 3-hydroxyacyl-CoA dehydrogenase / enoyl-CoA hydratase / 3-hydroxybutyryl-CoA epimerase / enoyl-CoA isomerase: fadB.
(S)-2-Methylbutanoyl-CoA <=> 2-Methylbut-2-enoyl-CoA. (S)-2-Methylbutanoyl-CoA + Acceptor <=> 2-Methylbut-2-enoyl-CoA + Reduced acceptor (R03172, EC 1.3.8.7). Catalysed by acyl-CoA dehydrogenase: HBH39_08980.
Links (S)-2-Methylbutanoyl-CoA and CoA. (S)-2-Methylbutanoyl-CoA + Enzyme N6-(dihydrolipoyl)lysine <=> CoA + [Dihydrolipoyllysine-residue (2-methylpropanoyl)transferase] S-(2-methylbutanoyl)dihydrolipoyllysine (R03174, EC 2.3.1.168). Catalysed by 2-oxoisovalerate dehydrogenase E2 component (dihydrolipoyl transacylase): HBH39_08390.
5-Phosphoribosylamine <=> 5'-Phosphoribosylglycinamide. ATP + 5-Phosphoribosylamine + Glycine <=> ADP + Orthophosphate + 5'-Phosphoribosylglycinamide (R04144, EC 6.3.4.13). Catalysed by phosphoribosylamine---glycine ligase: purD (HBH39_02285).
5'-Phosphoribosylglycinamide <=> 5'-Phosphoribosyl-N-formylglycinamide. 10-Formyltetrahydrofolate + 5'-Phosphoribosylglycinamide <=> Tetrahydrofolate + 5'-Phosphoribosyl-N-formylglycinamide (R04325, EC 2.1.2.2). Catalysed by phosphoribosylglycinamide formyltransferase 1: purN (HBH39_07220).
5'-Phosphoribosyl-N-formylglycinamide <=> 2-(Formamido)-N1-(5'-phosphoribosyl)acetamidine. ATP + 5'-Phosphoribosyl-N-formylglycinamide + L-Glutamine + H2O <=> ADP + Orthophosphate + 2-(Formamido)-N1-(5'-phosphoribosyl)acetamidine + L-Glutamate (R04463, EC 6.3.5.3). Catalysed by phosphoribosylformylglycinamidine synthase: purL (HBH39_04880).
2-(Formamido)-N1-(5'-phosphoribosyl)acetamidine <=> Aminoimidazole ribotide. ATP + 2-(Formamido)-N1-(5'-phosphoribosyl)acetamidine <=> ADP + Orthophosphate + Aminoimidazole ribotide (R04208, EC 6.3.3.1). Catalysed by phosphoribosylformylglycinamidine cyclo-ligase: purM (HBH39_07225).
Aminoimidazole ribotide <=> 5-Carboxyamino-1-(5-phospho-D-ribosyl)imidazole. ATP + Aminoimidazole ribotide + HCO3- <=> ADP + Orthophosphate + 5-Carboxyamino-1-(5-phospho-D-ribosyl)imidazole (R07404, EC 6.3.4.18). Catalysed by 5-(carboxyamino)imidazole ribonucleotide synthase: purK (HBH39_04545).
5-Carboxyamino-1-(5-phospho-D-ribosyl)imidazole <=> 1-(5-Phospho-D-ribosyl)-5-amino-4-imidazolecarboxylate (R07405, EC 5.4.99.18). Catalysed by 5-(carboxyamino)imidazole ribonucleotide mutase: purE (HBH39_04550).
1-(5-Phospho-D-ribosyl)-5-amino-4-imidazolecarboxylate <=> 1-(5'-Phosphoribosyl)-5-amino-4-(N-succinocarboxamide)-imidazole. ATP + 1-(5-Phospho-D-ribosyl)-5-amino-4-imidazolecarboxylate + L-Aspartate <=> ADP + Orthophosphate + 1-(5'-Phosphoribosyl)-5-amino-4-(N-succinocarboxamide)-imidazole (R04591, EC 6.3.2.6). Catalysed by phosphoribosylaminoimidazole-succinocarboxamide synthase: HBH39_15885.
1-(5'-Phosphoribosyl)-5-amino-4-(N-succinocarboxamide)-imidazole <=> 1-(5'-Phosphoribosyl)-5-amino-4-imidazolecarboxamide. 1-(5'-Phosphoribosyl)-5-amino-4-(N-succinocarboxamide)-imidazole <=> Fumarate + 1-(5'-Phosphoribosyl)-5-amino-4-imidazolecarboxamide (R04559, EC 4.3.2.2). Catalysed by adenylosuccinate lyase: purB (HBH39_09980).
1-(5'-Phosphoribosyl)-5-amino-4-imidazolecarboxamide <=> 1-(5'-Phosphoribosyl)-5-formamido-4-imidazolecarboxamide. 10-Formyltetrahydrofolate + 1-(5'-Phosphoribosyl)-5-amino-4-imidazolecarboxamide <=> Tetrahydrofolate + 1-(5'-Phosphoribosyl)-5-formamido-4-imidazolecarboxamide (R04560, EC 2.1.2.3). Catalysed by phosphoribosylaminoimidazolecarboxamide formyltransferase / IMP cyclohydrolase: purH.
5'-Phosphoribosylglycinamide <=> 5'-Phosphoribosyl-N-formylglycinamide. Formate + ATP + 5'-Phosphoribosylglycinamide <=> ADP + Orthophosphate + 5'-Phosphoribosyl-N-formylglycinamide (R06974, EC 6.3.1.21). Catalysed by phosphoribosylglycinamide formyltransferase 2: purT (HBH39_03955).
(2S,3S)-3-Hydroxy-2-methylbutanoyl-CoA <=> 2-Methylacetoacetyl-CoA. (2S,3S)-3-Hydroxy-2-methylbutanoyl-CoA + NAD+ <=> 2-Methylacetoacetyl-CoA + NADH + H+ (R04203, EC 1.1.1.35). Catalysed by 3-hydroxyacyl-CoA dehydrogenase / enoyl-CoA hydratase / 3-hydroxybutyryl-CoA epimerase: fadJ; 3-hydroxyacyl-CoA dehydrogenase / enoyl-CoA hydratase / 3-hydroxybutyryl-CoA epimerase / enoyl-CoA isomerase: fadB.
(2S,3S)-3-Hydroxy-2-methylbutanoyl-CoA <=> 2-Methylbut-2-enoyl-CoA. (2S,3S)-3-Hydroxy-2-methylbutanoyl-CoA <=> 2-Methylbut-2-enoyl-CoA + H2O (R04204, EC 4.2.1.17). Catalysed by 3-hydroxyacyl-CoA dehydrogenase / enoyl-CoA hydratase / 3-hydroxybutyryl-CoA epimerase: fadJ; 3-hydroxyacyl-CoA dehydrogenase / enoyl-CoA hydratase / 3-hydroxybutyryl-CoA epimerase / enoyl-CoA isomerase: fadB.
2-Octaprenyl-6-methoxy-1,4-benzoquinone <=> 2-Octaprenyl-3-methyl-6-methoxy-1,4-benzoquinone. 2-Octaprenyl-6-methoxy-1,4-benzoquinone + S-Adenosyl-L-methionine <=> 2-Octaprenyl-3-methyl-6-methoxy-1,4-benzoquinone + S-Adenosyl-L-homocysteine (R04990). Catalysed by demethylmenaquinone methyltransferase / 2-methoxy-6-polyprenyl-1,4-benzoquinol methylase: ubiE.
2-Octaprenyl-3-methyl-5-hydroxy-6-methoxy-1,4-benzoquinone <=> Ubiquinone-8. 2-Octaprenyl-3-methyl-5-hydroxy-6-methoxy-1,4-benzoquinone + S-Adenosyl-L-methionine <=> Ubiquinone-8 + S-Adenosyl-L-homocysteine (R05614, EC 2.1.1.64). Catalysed by 2-polyprenyl-6-hydroxyphenyl methylase / 3-demethylubiquinone-9 3-methyltransferase: ubiG.
UDP-glucose <=> D-Glucose 1-phosphate. UTP + D-Glucose 1-phosphate <=> Diphosphate + UDP-glucose (R00289, EC 2.7.7.9). Catalysed by UTP--glucose-1-phosphate uridylyltransferase: galU (HBH39_12210).
D-Fructose <=> D-Fructose 6-phosphate. ATP + D-Fructose <=> ADP + D-Fructose 6-phosphate (R00760, EC 2.7.1.4). Catalysed by fructokinase: mak (HBH39_10675), HBH39_17180.
Sucrose <=> D-Fructose. Sucrose + H2O <=> D-Fructose + D-Glucose (R00801, EC 3.2.1.20). Catalysed by alpha-glucosidase: HBH39_09565, HBH39_09590.
(S)-3-Methyl-2-oxopentanoic acid + Enzyme N6-(lipoyl)lysine <=> [Dihydrolipoyllysine-residue (2-methylpropanoyl)transferase] S-(2-methylbutanoyl)dihydrolipoyllysine + CO2 (R04225, EC 1.2.4.4). Catalysed by 2-oxoisovalerate dehydrogenase E1 component subunit alpha: HBH39_08380; 2-oxoisovalerate dehydrogenase E1 component subunit beta: HBH39_08385; 2-oxoisovalerate dehydrogenase E1 component: HBH39_18205.
Enzyme N6-(dihydrolipoyl)lysine + NAD+ <=> Enzyme N6-(lipoyl)lysine + NADH + H+ (R07618, EC 1.8.1.4). Catalysed by dihydrolipoyl dehydrogenase: lpdA.

## Other genes on the map
glpE (HBH39_17045): thiosulfate sulfurtransferase GlpE [K02439; EC 2.8.1.1]
plsX (HBH39_07405): phosphate acyltransferase PlsX [K03621; EC 2.3.1.274]
HBH39_12035: CRTAC1 family protein [K21162]
HBH39_04260: SCP2 domain-containing protein [K24843]

The pathway described above: Biosynthesis of secondary metabolites - Shewanella aestuarii
KEGG pathway saes01110

## Modules complete in this genome
Valine/isoleucine biosynthesis, pyruvate => valine / 2-oxobutanoate => isoleucine (M00019)
Cysteine biosynthesis, serine => cysteine (M00021)
Tryptophan biosynthesis, chorismate => tryptophan (M00023)
Phenylalanine biosynthesis, chorismate => phenylpyruvate => phenylalanine (M00024)
Riboflavin biosynthesis, plants and bacteria, GTP => riboflavin/FMN/FAD (M00125)
Histidine biosynthesis, PRPP => histidine (M00026)
Glyoxylate cycle (M00012)
Ubiquinone biosynthesis, prokaryotes, chorismate (+ polyprenyl-PP) => ubiquinol (M00117)
Threonine biosynthesis, aspartate => homoserine => threonine (M00018)
Heme biosynthesis, plants and bacteria, glutamate => heme (M00121)
dTDP-L-Rha biosynthesis, Glc-1P => dTDP-L-Rha (M00793)
Ubiquinone biosynthesis, O2-independent, prokaryotes, chorismate (+ polyprenyl-PP) => ubiquinol (M00989)

## Related pathways
Glycolysis / Gluconeogenesis; Citrate cycle (TCA cycle); Pentose phosphate pathway; Mycolic acid biosynthesis; Ubiquinone and other terpenoid-quinone biosynthesis; Arginine biosynthesis; Purine metabolism; Alanine, aspartate and glutamate metabolism; Glycine, serine and threonine metabolism; Monobactam biosynthesis; Cysteine and methionine metabolism; Valine, leucine and isoleucine degradation; Valine, leucine and isoleucine biosynthesis; Lysine biosynthesis; Carbapenem biosynthesis; Histidine metabolism; Tryptophan metabolism; Phenylalanine, tyrosine and tryptophan biosynthesis; Novobiocin biosynthesis; Cyanoamino acid metabolism; Starch and sucrose metabolism; Streptomycin biosynthesis; Polyketide sugar unit biosynthesis; Acarbose and validamycin biosynthesis; Glycerolipid metabolism; Glycerophospholipid metabolism; alpha-Linolenic acid metabolism; Glyoxylate and dicarboxylate metabolism; Butanoate metabolism; Riboflavin metabolism; Pantothenate and CoA biosynthesis; Porphyrin metabolism; Terpenoid backbone biosynthesis; Biosynthesis of various plant secondary metabolites
